formaldehyde assimilation II (assimilatory RuMP Cycle) in an organism or community that the file does not name
Subsystem of Oscillatoria-nigro-viridis (paromita98/RECONSTRUCTION-OF-GENOME-SCALE-METABOLIC-MODEL), a genome-scale metabolic model of an organism or community that the file does not name. It holds 34 reactions and 5 genes.

1. D-Fructose 1-phosphate D-glyceraldehyde-3-phosphate-lyase (rxn01870_c0), EC 4.1.2.13, 4.1.2.7
   D-fructose-1-phosphate <-> Glycerone-phosphate + D-Glyceraldehyde  (cytosol)
   Genes: NC_019729_1_2340073_2341128

2. D-fructose-1,6-bisphosphate D-glyceraldehyde-3-phosphate-lyase (glycerone-phosphate-forming) (rxn00786_c0), EC 4.1.2.13, 4.1.2.7
   D-fructose-1,6-bisphosphate <-> Glycerone-phosphate + Glyceraldehyde3-phosphate  (cytosol)
   Genes: NC_019729_1_2340073_2341128

3. Sedoheptulose 1,7-bisphosphate D-glyceraldehyde-3-phosphate-lyase (rxn01334_c0), EC 4.1.2.13, 4.1.2.7
   Sedoheptulose 1,7-bisphosphate <-> Glycerone-phosphate + D-Erythrose4-phosphate  (cytosol)
   Genes: NC_019729_1_2340073_2341128

4. beta-D-fructose-1,6-bisphosphate D-glyceraldehyde-3-phosphate-lyase (glycerone-phosphate-forming) (rxn15116_c0), EC 4.1.2.13, 4.1.2.7
   1,6-di-O-phosphonato-beta-D-fructofuranose <-> Glycerone-phosphate + Glyceraldehyde3-phosphate  (cytosol)
   Genes: NC_019729_1_2340073_2341128

5. D-Fructose 6-phosphate:D-glyceraldehyde-3-phosphate glycolaldehyde transferase (rxn00785_c0), EC 2.2.1.1
   D-fructose-6-phosphate + Glyceraldehyde3-phosphate <-> D-Xylulose5-phosphate + D-Erythrose4-phosphate  (cytosol)
   Genes: NC_019729_1_7470915_7468918

6. D-Ribulose-5-phosphate 3-epimerase (rxn01116_c0), EC 5.1.3.1
   D-Ribulose5-phosphate <-> D-Xylulose5-phosphate  (cytosol)
   Genes: NC_019729_1_7405160_7404474

7. Sedoheptulose-7-phosphate:D-glyceraldehyde-3-phosphate glycolaldehyde transferase (rxn01200_c0), EC 2.2.1.1
   Glyceraldehyde3-phosphate + Sedoheptulose7-phosphate <-> ribose-5-phosphate + D-Xylulose5-phosphate  (cytosol)
   Genes: NC_019729_1_7470915_7468918

8. D-ribose-5-phosphate aldose-ketose-isomerase (rxn00777_c0), EC 5.3.1.6
   ribose-5-phosphate <-> D-Ribulose5-phosphate  (cytosol)

9. D-ribose-5-phosphate aldose-ketose-isomerase (rxn15114_c0), EC 5.3.1.6
   alpha-D-Ribose 5-phosphate <-> D-Ribulose5-phosphate  (cytosol)

10. sedoheptulose-7-phosphate:D-glyceraldehyde-3-phosphate glycolaldehydetransferase (rxn04443_c0), EC 2.2.1.1
   ribose-5-phosphate + Aminofructose 6-phosphate <-> Sedoheptulose7-phosphate + Iminoerythrose 4-phosphate  (cytosol)
   Genes: NC_019729_1_7470915_7468918

11. sedoheptulose-7-phosphate:D-glyceraldehyde-3-phosphate glyceronetransferase (rxn01333_c0), EC 2.2.1.2
   Glyceraldehyde3-phosphate + Sedoheptulose7-phosphate <-> D-fructose-6-phosphate + D-Erythrose4-phosphate  (cytosol)
   Genes: NC_019729_1_3285967_3287076

12. ATP:D-fructose-6-phosphate 1-phosphotransferase (rxn00545_c0), EC 2.7.1.11
   ATP + D-fructose-6-phosphate -> H+ + ADP + D-fructose-1,6-bisphosphate  (cytosol)
   Genes: NC_019729_1_6357346_6356273

13. CTP:D-fructose-6-phosphate 1-phosphotransferase (rxn00554_c0), EC 2.7.1.11
   CTP + D-fructose-6-phosphate -> H+ + CDP + D-fructose-1,6-bisphosphate  (cytosol)
   Genes: NC_019729_1_6357346_6356273

14. UTP:D-fructose-6-phosphate 1-phosphotransferase (rxn00556_c0), EC 2.7.1.11
   UTP + D-fructose-6-phosphate -> H+ + UDP + D-fructose-1,6-bisphosphate  (cytosol)
   Genes: NC_019729_1_6357346_6356273

15. ITP:D-fructose-6-phosphate 1-phosphotransferase (rxn00557_c0), EC 2.7.1.11
   ITP + D-fructose-6-phosphate -> H+ + IDP + D-fructose-1,6-bisphosphate  (cytosol)
   Genes: NC_019729_1_6357346_6356273

16. beta-D-Fructose 6-phosphate:D-glyceraldehyde-3-phosphate glycolaldehyde transferase (rxn15271_c0), EC 2.2.1.1
   Glyceraldehyde3-phosphate + 6-O-phosphonato-beta-D-fructofuranose <-> D-Xylulose5-phosphate + D-Erythrose4-phosphate  (cytosol)
   Genes: NC_019729_1_7470915_7468918

17. D-xylulose-5-phosphate:thiamin diphosphate glycolaldehydetransferase (rxn04676_c0), EC 2.2.1.1
   TPP + D-Xylulose5-phosphate <-> Glyceraldehyde3-phosphate + 2-(1,2-Dihydroxyethyl)-TPP  (cytosol)
   Genes: NC_019729_1_7470915_7468918

18. Sedoheptulose-7-phosphate:D-glyceraldehyde-3-phosphate glycolaldehyde transferase (rxn15228_c0), EC 2.2.1.1
   Glyceraldehyde3-phosphate + Sedoheptulose7-phosphate <-> D-Xylulose5-phosphate + alpha-D-Ribose 5-phosphate  (cytosol)
   Genes: NC_019729_1_7470915_7468918

19. sedoheptulose-7-phosphate:D-glyceraldehyde-3-phosphate glycolaldehydetransferase (rxn15630_c0), EC 2.2.1.1
   Aminofructose 6-phosphate + alpha-D-Ribose 5-phosphate <-> Sedoheptulose7-phosphate + Iminoerythrose 4-phosphate  (cytosol)
   Genes: NC_019729_1_7470915_7468918

20. ATP:Sedoheptulose 7-phosphate 1-phosphotransferase (rxn01343_c0), EC 2.7.1.11
   ATP + Sedoheptulose7-phosphate -> H+ + ADP + Sedoheptulose 1,7-bisphosphate  (cytosol)
   Genes: NC_019729_1_6357346_6356273

21. CTP:Sedoheptulose 7-phosphate 1-phosphotransferase (rxn01346_c0), EC 2.7.1.11
   CTP + Sedoheptulose7-phosphate -> H+ + CDP + Sedoheptulose 1,7-bisphosphate  (cytosol)
   Genes: NC_019729_1_6357346_6356273

22. UTP:Sedoheptulose 7-phosphate 1-phosphotransferase (rxn01347_c0), EC 2.7.1.11
   UTP + Sedoheptulose7-phosphate -> H+ + UDP + Sedoheptulose 1,7-bisphosphate  (cytosol)
   Genes: NC_019729_1_6357346_6356273

23. ITP:Sedoheptulose 7-phosphate 1-phosphotransferase (rxn01348_c0), EC 2.7.1.11
   ITP + Sedoheptulose7-phosphate -> H+ + IDP + Sedoheptulose 1,7-bisphosphate  (cytosol)
   Genes: NC_019729_1_6357346_6356273

24. D-Sedoheptulose-7-phosphate:thiamin diphosphate glycolaldehydetransferase (rxn04678_c0), EC 2.2.1.1
   TPP + Sedoheptulose7-phosphate <-> ribose-5-phosphate + 2-(1,2-Dihydroxyethyl)-TPP  (cytosol)
   Genes: NC_019729_1_7470915_7468918

25. D-Sedoheptulose-7-phosphate:thiamin diphosphate glycolaldehydetransferase (rxn15640_c0), EC 2.2.1.1
   TPP + Sedoheptulose7-phosphate <-> 2-(1,2-Dihydroxyethyl)-TPP + alpha-D-Ribose 5-phosphate  (cytosol)
   Genes: NC_019729_1_7470915_7468918

26. ATP:D-tagatose-6-phosphate 1-phosphotransferase (rxn02314_c0), EC 2.7.1.11
   ATP + D-Tagatose 6-phosphate -> H+ + ADP + D-Tagatose 1,6-biphosphate  (cytosol)
   Genes: NC_019729_1_6357346_6356273

27. CTP:D-Tagatose 6-phosphate 1-phosphotransferase (rxn02315_c0), EC 2.7.1.11
   CTP + D-Tagatose 6-phosphate -> H+ + CDP + D-Tagatose 1,6-biphosphate  (cytosol)
   Genes: NC_019729_1_6357346_6356273

28. UTP:D-Tagatose 6-phosphate 1-phosphotransferase (rxn02316_c0), EC 2.7.1.11
   UTP + D-Tagatose 6-phosphate -> H+ + UDP + D-Tagatose 1,6-biphosphate  (cytosol)
   Genes: NC_019729_1_6357346_6356273

29. ITP:D-Tagatose 6-phosphate 1-phosphotransferase (rxn02317_c0), EC 2.7.1.11
   ITP + D-Tagatose 6-phosphate -> H+ + IDP + D-Tagatose 1,6-biphosphate  (cytosol)
   Genes: NC_019729_1_6357346_6356273

30. CTP:D-fructose-6-phosphate 1-phosphotransferase (rxn15063_c0), EC 2.7.1.11
   CTP + 6-O-phosphonato-beta-D-fructofuranose -> H+ + CDP + 1,6-di-O-phosphonato-beta-D-fructofuranose  (cytosol)
   Genes: NC_019729_1_6357346_6356273

31. UTP:D-fructose-6-phosphate 1-phosphotransferase (rxn15065_c0), EC 2.7.1.11
   UTP + 6-O-phosphonato-beta-D-fructofuranose -> H+ + UDP + 1,6-di-O-phosphonato-beta-D-fructofuranose  (cytosol)
   Genes: NC_019729_1_6357346_6356273

32. ITP:D-fructose-6-phosphate 1-phosphotransferase (rxn15066_c0), EC 2.7.1.11
   ITP + 6-O-phosphonato-beta-D-fructofuranose -> H+ + IDP + 1,6-di-O-phosphonato-beta-D-fructofuranose  (cytosol)
   Genes: NC_019729_1_6357346_6356273

33. ATP:D-fructose-6-phosphate 1-phosphotransferase (rxn15493_c0), EC 2.7.1.11
   ATP + 6-O-phosphonato-beta-D-fructofuranose -> H+ + ADP + 1,6-di-O-phosphonato-beta-D-fructofuranose  (cytosol)
   Genes: NC_019729_1_6357346_6356273

34. Ribulose Phosphate 3 Epimerase (rxn33862_c0), EC 5.1.3.1
   L-ribulose-5-phosphate <-> L-Xylulose 5-phosphate  (cytosol)
   Genes: NC_019729_1_7405160_7404474